One subsystem of Path2Models BMID000000141741, a genome-scale metabolic model of Salmonella enterica subsp. enterica serovar Typhi str. CT18: 3 reactions and 6 genes.
The model assigns no subsystems; reactions are grouped by the KEGG pathway of their KEGG reaction, so a group may be only a fragment of its pathway. Arrows are two-way because the pipeline did not curate directions.

- H(+) + NADH(2-) + acetyl-CoA(4-) <-> CoA + acetaldehyde + NAD(+) in the intracellular. acetaldehyde:NAD+ oxidoreductase (CoA-acetylating) (EC 1.2.1.10), encoded by STY1302 or STY2700 or MetaCyc_GH9O_1491_MONOMER. KEGG R00228.
- 2 H(+) + NADH(2-) + salicylate + dioxygen <-> CO(2) + catechol + H2O + NAD(+) in the intracellular. salicylate,NADH:oxygen oxidoreductase (1-hydroxylating, decarboxylating) (EC 1.14.13.1), encoded by STY2405 or MetaCyc_GH9O_839_MONOMER. KEGG R00818.
- H(+) + (3E)-2-oxohex-3-enedioate <-> CO(2) + 2-Hydroxy-2,4-pentadienoate in the intracellular. 4-Oxalocrotonate carboxy-lyase (EC 4.1.1.77), encoded by MetaCyc_GH9O_2444_MONOMER. KEGG R02602.

Subsystem: Dioxin degradation